One carbon pool by folate in Pseudomonas aeruginosa
Subsystem of Pseudomonas_aeruginosa_W70332_SEED_model (liaochen1988/Source_code_for_Pseudomonas_Metabolomics_Paper), a genome-scale metabolic model of Pseudomonas aeruginosa. It holds 10 reactions and 7 genes.
The model file names no subsystems; reactions are grouped by the subsystem or pathway that their identifiers have in BiGG, VMH, KEGG or MetaCyc, so a group may be only a fragment of its pathway.

1. 5-methyltetrahydrofolate:NADP+ oxidoreductase, EC 1.5.1.20
   NADP + 5-Methyltetrahydrofolate <-> NADPH + H+ + 5-10-Methylenetetrahydrofolate  (cytosol_0)
   Genes: fig|287.6630.peg.467

2. 5,10-methylenetetrahydrofolate:NADP+ oxidoreductase, EC 1.5.1.5
   NADP + 5-10-Methylenetetrahydrofolate <-> NADPH + 5-10-Methenyltetrahydrofolate  (cytosol_0)
   Genes: fig|287.6630.peg.3683 and fig|287.6630.peg.3683

3. 5,10-Methenyltetrahydrofolate 5-hydrolase(decyclizing), EC 3.5.4.9
   H2O + 5-10-Methenyltetrahydrofolate <-> H+ + 10-Formyltetrahydrofolate  (cytosol_0)
   Genes: fig|287.6630.peg.3683 and fig|287.6630.peg.3683

4. rxn03005, EC 2.1.2.2
   2 H+ + Tetrahydrofolate + N-Formyl-GAR <-> H2O + 5-10-Methenyltetrahydrofolate + GAR  (cytosol_0)
   Genes: fig|287.6630.peg.4591

5. S Aminomethyldihydrolipoylprotein 6S tetrahydrofolate aminomethyltransferase ammonia forming, EC 2.1.2.10
   H2O + 5-10-Methenyltetrahydrofolate <-> H+ + 5-Formyltetrahydrofolate  (cytosol_0)
   Genes: fig|287.6630.peg.4591

6. 5-Formyltetrahydrofolate:L-glutamate N-formiminotransferase, EC 2.1.2.5
   L-Glutamate + 5-Formyltetrahydrofolate <-> H+ + Tetrahydrofolate + N-Formyl-L-glutamate  (cytosol_0)
   Genes: fig|287.6630.peg.18

7. 5,6,7,8-Tetrahydrofolate:NADP+ oxidoreductase, EC 1.5.1.3
   NADP + Tetrahydrofolate <-> NADPH + H+ + Dihydrofolate  (cytosol_0)
   Genes: fig|287.6630.peg.1571 or fig|287.6630.peg.384

8. Dihydrofolate:NADP+ oxidoreductase, EC 1.5.1.3
   NADP + Dihydrofolate <-> NADPH + H+ + Folate  (cytosol_0)
   Genes: fig|287.6630.peg.1571 or fig|287.6630.peg.384

9. 5-Formyltetrahydrofolate cyclo-ligase (ADP-forming), EC 6.3.3.2
   ATP + 5-Formyltetrahydrofolate -> ADP + Phosphate + 5-10-Methenyltetrahydrofolate  (cytosol_0)
   Genes: fig|287.6630.peg.5987

10. 5-methyltetrahydrofolate:NAD+ oxidoreductase, EC 1.5.1.20
   NAD + 5-Methyltetrahydrofolate <-> NADH + H+ + 5-10-Methylenetetrahydrofolate  (cytosol_0)
   Genes: fig|287.6630.peg.467